Degradation of aromatic compounds - Sulfobacillus acidophilus DSM 10332
KEGG pathway sap01220
Organism: Sulfobacillus acidophilus DSM 10332 (Prokaryotes > Bacteria > Clostridia > Sulfobacillus)
Projected from a reference pathway through KEGG orthologs, so not all of it need apply to this organism.
Class: Pathway map

Catechol meta-cleavage, catechol => acetyl-CoA / 4-methylcatechol => propanoyl-CoA (module M00569, complete in this genome)
1) Catechol => 2-Hydroxymuconate semialdehyde. Catechol + Oxygen <=> 2-Hydroxymuconate semialdehyde (R00816, EC 1.13.11.2). Catalysed by catechol 2,3-dioxygenase: Sulac_3006.
2) 2-Hydroxymuconate semialdehyde => 2-Hydroxymuconate. 2-Hydroxymuconate semialdehyde + NAD+ + H2O <=> 2-Hydroxymuconate + NADH + H+ (R02762, EC 1.2.1.85). Catalysed by aminomuconate-semialdehyde/2-hydroxymuconate-6-semialdehyde dehydrogenase: Sulac_2993.
3) 2-Hydroxymuconate <=> gamma-Oxalocrotonate (R03966, EC 5.3.2.6). Catalysed by 4-oxalocrotonate tautomerase: Sulac_2995.
4) gamma-Oxalocrotonate => 2-Hydroxy-2,4-pentadienoate. gamma-Oxalocrotonate <=> 2-Hydroxy-2,4-pentadienoate + CO2 (R02602, EC 4.1.1.77). Catalysed by 2-oxo-3-hexenedioate decarboxylase: Sulac_2996.
  Alternative to steps 2-4: 2-Hydroxymuconate semialdehyde => 2-Hydroxy-2,4-pentadienoate. 2-Hydroxy-2,4-pentadienoate + Formate <=> 2-Hydroxymuconate semialdehyde + H2O (R02604, EC 3.7.1.9). Catalysed by 2-hydroxymuconate-semialdehyde hydrolase: Sulac_2994.
5) 2-Hydroxy-2,4-pentadienoate => 4-Hydroxy-2-oxopentanoate. 2-Hydroxy-2,4-pentadienoate + H2O <=> 4-Hydroxy-2-oxopentanoate (R02601, EC 4.2.1.80). Catalysed by 2-keto-4-pentenoate hydratase: Sulac_2999.
6) 4-Hydroxy-2-oxopentanoate => Pyruvate + Acetaldehyde. Acetaldehyde + Pyruvate <=> 4-Hydroxy-2-oxopentanoate (R00750, EC 4.1.3.39). Catalysed by 4-hydroxy 2-oxovalerate aldolase: Sulac_2997.
7) Acetaldehyde => Acetyl-CoA. Acetaldehyde + CoA + NAD+ <=> Acetyl-CoA + NADH + H+ (R00228, EC 1.2.1.10). Catalysed by acetaldehyde dehydrogenase: Sulac_2998.
8) New starting compound: 4-Methylcatechol => 2-Hydroxy-5-methyl-cis,cis-muconic semialdehyde. 4-Methylcatechol + Oxygen <=> 2-Hydroxy-5-methyl-cis,cis-muconic semialdehyde (R05295, EC 1.13.11.2). Catalysed by catechol 2,3-dioxygenase: Sulac_3006.
9) 2-Hydroxy-5-methyl-cis,cis-muconic semialdehyde => 2-Hydroxy-5-methyl-cis,cis-muconate. 2-Hydroxy-5-methyl-cis,cis-muconic semialdehyde + NAD+ + H2O <=> 2-Hydroxy-5-methyl-cis,cis-muconate + NADH + H+ (R05353, EC 1.2.1.85). Catalysed by aminomuconate-semialdehyde/2-hydroxymuconate-6-semialdehyde dehydrogenase: Sulac_2993.
10) 2-Hydroxy-5-methyl-cis,cis-muconate <=> 2-Oxo-5-methyl-cis-muconate (R05389, EC 5.3.2.6). Catalysed by 4-oxalocrotonate tautomerase: Sulac_2995.
11) 2-Oxo-5-methyl-cis-muconate => 2-Hydroxy-cis-hex-2,4-dienoate. 2-Oxo-5-methyl-cis-muconate <=> 2-Hydroxy-cis-hex-2,4-dienoate + CO2 (R05374, EC 4.1.1.77). Catalysed by 2-oxo-3-hexenedioate decarboxylase: Sulac_2996.
  Alternative to steps 9-11: 2-Hydroxy-5-methyl-cis,cis-muconic semialdehyde => 2-Hydroxy-cis-hex-2,4-dienoate. 2-Hydroxy-5-methyl-cis,cis-muconic semialdehyde + H2O <=> Formate + 2-Hydroxy-cis-hex-2,4-dienoate (R05865, EC 3.7.1.9). Catalysed by 2-hydroxymuconate-semialdehyde hydrolase: Sulac_2994.
12) 2-Hydroxy-cis-hex-2,4-dienoate => 4-Hydroxy-2-oxohexanoic acid. Reaction R05864. No gene is listed for this step.
13) 4-Hydroxy-2-oxohexanoic acid => Pyruvate + Propanal. Reaction R05298. No gene is listed for this step.
14) Propanal => Propanoyl-CoA. Reaction R09097. No gene is listed for this step.

Trans-cinnamate degradation, trans-cinnamate => acetyl-CoA (module M00545, partly present)
1) trans-Cinnamate => cis-3-(3-Carboxyethenyl)-3,5-cyclohexadiene-1,2-diol. trans-Cinnamate + Oxygen + NADH + H+ <=> cis-3-(3-Carboxyethenyl)-3,5-cyclohexadiene-1,2-diol + NAD+ (R06783, EC 1.14.12.19). Catalysed by 3-phenylpropionate/trans-cinnamate dioxygenase ferredoxin reductase component: Sulac_1793; 3-phenylpropionate/trans-cinnamate dioxygenase ferredoxin component: Sulac_1589.
2) cis-3-(3-Carboxyethenyl)-3,5-cyclohexadiene-1,2-diol => trans-2,3-Dihydroxycinnamate. Reaction R06785. No gene is listed for this step.
3) From the substrate of step 1: trans-Cinnamate => trans-3-Hydroxycinnamate. Reaction R06781. No gene is listed for this step.
4) trans-3-Hydroxycinnamate => trans-2,3-Dihydroxycinnamate. trans-3-Hydroxycinnamate + Oxygen + NADH + H+ <=> trans-2,3-Dihydroxycinnamate + H2O + NAD+ (R06787, EC 1.14.13.127). Catalysed by 3-(3-hydroxy-phenyl)propionate hydroxylase: Sulac_0869.
5) trans-2,3-Dihydroxycinnamate => 2-Hydroxy-6-ketononatrienedioate. Reaction R06788. No gene is listed for this step.
6) 2-Hydroxy-6-ketononatrienedioate => 2-Hydroxy-2,4-pentadienoate. 2-Hydroxy-6-ketononatrienedioate + H2O <=> 2-Hydroxy-2,4-pentadienoate + Fumarate (R06789, EC 3.7.1.14). Catalysed by 2-hydroxy-6-oxonona-2,4-dienedioate hydrolase: Sulac_2699.
7) 2-Hydroxy-2,4-pentadienoate => 4-Hydroxy-2-oxopentanoate. Reaction R02601 (Sulac_2999), as in step 5 of module M00569.
8) 4-Hydroxy-2-oxopentanoate => Acetaldehyde. Reaction R00750 (Sulac_2997), as in step 6 of module M00569.
9) Acetaldehyde => Acetyl-CoA. Reaction R00228 (Sulac_2998), as in step 7 of module M00569.

Homoprotocatechuate degradation, homoprotocatechuate => 2-oxohept-3-enedioate (module M00533, partly present)
1) 3,4-Dihydroxyphenylacetate => 2-Hydroxy-5-carboxymethylmuconate semialdehyde. Reaction R03303. No gene is listed for this step.
2) 2-Hydroxy-5-carboxymethylmuconate semialdehyde => 5-Carboxymethyl-2-hydroxymuconate. 2-Hydroxy-5-carboxymethylmuconate semialdehyde + NAD+ + H2O <=> 5-Carboxymethyl-2-hydroxymuconate + NADH + H+ (R04418, EC 1.2.1.60). Catalysed by 5-carboxymethyl-2-hydroxymuconic-semialdehyde dehydrogenase: Sulac_3217.
3) 5-Carboxymethyl-2-hydroxymuconate => 5-Carboxy-2-oxohept-3-enedioate. Reaction R04379. No gene is listed for this step.
4) 5-Carboxy-2-oxohept-3-enedioate => 2-Hydroxyhepta-2,4-dienedioate. 5-Carboxy-2-oxohept-3-enedioate <=> 2-Hydroxyhepta-2,4-dienedioate + CO2 (R04380, EC 4.1.1.68). Catalysed by 5-oxopent-3-ene-1,2,5-tricarboxylate decarboxylase / 2-hydroxyhepta-2,4-diene-1,7-dioate isomerase: Sulac_3218.
5) 2-Hydroxyhepta-2,4-dienedioate => 2-Oxohept-3-enedioate. 2-Oxohept-3-enedioate <=> 2-Hydroxyhepta-2,4-dienedioate (R04134, EC 5.3.3.-). Catalysed by 5-oxopent-3-ene-1,2,5-tricarboxylate decarboxylase / 2-hydroxyhepta-2,4-diene-1,7-dioate isomerase: Sulac_3218.

Further reactions
  2-Oxo-2,3-dihydrofuran-5-acetate => 3-Oxoadipate. 2-Oxo-2,3-dihydrofuran-5-acetate + H2O <=> 3-Oxoadipate (R02991, EC 3.1.1.24). Catalysed by 3-oxoadipate enol-lactonase: Sulac_1324.
  Toluene => Benzyl alcohol. Benzyl alcohol + 2 Oxidized ferredoxin + H2O <=> Toluene + Oxygen + 2 Reduced ferredoxin + 2 H+ (R02550, EC 1.14.13.-). Catalysed by toluene monooxygenase system protein E: Sulac_3000.
  Benzene => Phenol. Benzene + Oxygen + NADH + H+ <=> Phenol + NAD+ + H2O (R10042, EC 1.14.13.244). Catalysed by phenol/toluene 2-monooxygenase (NADH) P3/A3: Sulac_3009; phenol/toluene 2-monooxygenase (NADH) P1/A1: Sulac_3011; phenol/toluene 2-monooxygenase (NADH) P2/A2: Sulac_3010; phenol/toluene 2-monooxygenase (NADH) P4/A4: Sulac_3008; phenol/toluene 2-monooxygenase (NADH) P5/A5: Sulac_3005.
  Phenol => Catechol. Phenol + Oxygen + NADH + H+ <=> Catechol + NAD+ + H2O (R10043, EC 1.14.13.244). Catalysed by phenol/toluene 2-monooxygenase (NADH) P3/A3: Sulac_3009; phenol/toluene 2-monooxygenase (NADH) P1/A1: Sulac_3011; phenol/toluene 2-monooxygenase (NADH) P2/A2: Sulac_3010; phenol/toluene 2-monooxygenase (NADH) P4/A4: Sulac_3008; phenol/toluene 2-monooxygenase (NADH) P5/A5: Sulac_3005.
  2-Hydroxycyclohexane-1-carbonyl-CoA => 2-Oxocyclohexane-1-carbonyl-CoA. 2-Hydroxycyclohexane-1-carbonyl-CoA + NAD+ <=> 2-Oxocyclohexane-1-carbonyl-CoA + NADH + H+ (R05582, EC 1.1.1.-). Catalysed by 2-hydroxycyclohexanecarboxyl-CoA dehydrogenase: Sulac_1805.
  Succinate + 2-Hydroxy-2,4-pentadienoate => 2-Hydroxy-6-oxonona-2,4-diene-1,9-dioate. 2-Hydroxy-2,4-pentadienoate + Succinate <=> 2-Hydroxy-6-oxonona-2,4-diene-1,9-dioate + H2O (R02603, EC 3.7.1.14). Catalysed by 2-hydroxy-6-oxonona-2,4-dienedioate hydrolase: Sulac_2699.
  2,3-Dihydroxytoluene => 2-Hydroxy-6-keto-2,4-heptadienoate. 2,3-Dihydroxytoluene + Oxygen <=> 2-Hydroxy-6-keto-2,4-heptadienoate (R04089, EC 1.13.11.2). Catalysed by catechol 2,3-dioxygenase: Sulac_3006.
  Toluene => o-Cresol. Toluene + Oxygen + NADH + H+ <=> o-Cresol + NAD+ + H2O (R03560, EC 1.14.13.243). Catalysed by phenol/toluene 2-monooxygenase (NADH) P3/A3: Sulac_3009; phenol/toluene 2-monooxygenase (NADH) P1/A1: Sulac_3011; phenol/toluene 2-monooxygenase (NADH) P2/A2: Sulac_3010; phenol/toluene 2-monooxygenase (NADH) P4/A4: Sulac_3008; phenol/toluene 2-monooxygenase (NADH) P5/A5: Sulac_3005.
  o-Cresol => 2,3-Dihydroxytoluene. o-Cresol + Oxygen + NADH + H+ <=> 2,3-Dihydroxytoluene + NAD+ + H2O (R03608, EC 1.14.13.243). Catalysed by phenol/toluene 2-monooxygenase (NADH) P3/A3: Sulac_3009; phenol/toluene 2-monooxygenase (NADH) P1/A1: Sulac_3011; phenol/toluene 2-monooxygenase (NADH) P2/A2: Sulac_3010; phenol/toluene 2-monooxygenase (NADH) P4/A4: Sulac_3008; phenol/toluene 2-monooxygenase (NADH) P5/A5: Sulac_3005.
  Toluene => 3-Cresol. Toluene + Oxygen + NADPH + H+ <=> 3-Cresol + NADP+ + H2O (R03562, EC 1.14.13.-). Catalysed by toluene monooxygenase system protein E: Sulac_3000.
  Toluene => 4-Cresol. Toluene + NADH + H+ + Oxygen <=> 4-Cresol + NAD+ + H2O (R05666, EC 1.14.13.236). Catalysed by toluene monooxygenase system protein E: Sulac_3000.
  4-Hydroxyphenylacetate => 3,4-Dihydroxyphenylacetate. 4-Hydroxyphenylacetate + Oxygen + NADH + H+ <=> 3,4-Dihydroxyphenylacetate + NAD+ + H2O (R02698, EC 1.14.14.9). Catalysed by 4-hydroxyphenylacetate 3-monooxygenase: Sulac_3216.
  3-Vinylcatechol => 2-Hydroxy-6-oxoocta-2,4,7-trienoate. 3-Vinylcatechol + Oxygen <=> 2-Hydroxy-6-oxoocta-2,4,7-trienoate (R05404, EC 1.13.11.2). Catalysed by catechol 2,3-dioxygenase: Sulac_3006.
  2-Hydroxy-6-oxoocta-2,4,7-trienoate => Acrylic acid + 2-Hydroxy-2,4-pentadienoate. 2-Hydroxy-6-oxoocta-2,4,7-trienoate + H2O <=> 2-Hydroxy-2,4-pentadienoate + Acrylic acid (R05362, EC 3.7.1.9). Catalysed by 2-hydroxymuconate-semialdehyde hydrolase: Sulac_2994.
  3-(3-Hydroxyphenyl)propanoic acid => 3-(2,3-Dihydroxyphenyl)propanoate. 3-(3-Hydroxyphenyl)propanoic acid + Oxygen + NADH + H+ <=> 3-(2,3-Dihydroxyphenyl)propanoate + H2O + NAD+ (R06786, EC 1.14.13.127). Catalysed by 3-(3-hydroxy-phenyl)propionate hydroxylase: Sulac_0869.
  Phenylpropanoate => cis-3-(Carboxy-ethyl)-3,5-cyclo-hexadiene-1,2-diol. Phenylpropanoate + Oxygen + NADH + H+ <=> cis-3-(Carboxy-ethyl)-3,5-cyclo-hexadiene-1,2-diol + NAD+ (R06782, EC 1.14.12.19). Catalysed by 3-phenylpropionate/trans-cinnamate dioxygenase ferredoxin reductase component: Sulac_1793; 3-phenylpropionate/trans-cinnamate dioxygenase ferredoxin component: Sulac_1589.

Modules complete in this genome
  Catechol meta-cleavage, catechol => acetyl-CoA / 4-methylcatechol => propanoyl-CoA (M00569)
